Cardiolipin Biosynthesis CL(10:0/12:0/24:0/24:0) (PW007899)

Organism: Saccharomyces cerevisiae S288C
Source: YMDB

Reactions of these enzymes among the pathway's metabolites:
1. PA(10:0/12:0) + Hydrogen Ion + Cytidine triphosphate => Pyrophosphate + CDP-DG(10:0/12:0); enzyme: Phosphatidate cytidylyltransferase (CDS1), Phosphatidate cytidylyltransferase, mitochondrial (TAM41)
2. CDP-DG(10:0/12:0) + Glycerol 3-phosphate => PGP(16:0/16:0) + Hydrogen Ion + Cytidine monophosphate; enzyme: CDP-diacylglycerol--glycerol-3-phosphate 3-phosphatidyltransferase (PGS1)
3. PGP(16:0/16:0) + water => phosphate + PG(16:0/16:0); enzyme: Phosphatidylglycerophosphatase GEP4, mitochondrial (GEP4)
4. PG(16:0/16:0) + CDP-DG(24:0/24:0) => Cytidine monophosphate + Hydrogen Ion + CL(10:0/12:0/24:0/24:0); enzyme: Cardiolipin synthase (CRD1)
5. CL(10:0/12:0/24:0/24:0) => 1-MLCL(0:0/10:0/12:0/24:0); enzyme: Cld1p (N1P9W4)
6. 2-MLCL(10:0/12:0/24:0/0:0) => CL(10:0/12:0/24:0/24:0); enzyme: Taz1p (N1NWI7)

Proteins:
Probable 1-acyl-sn-glycerol-3-phosphate acyltransferase (SLC1, YDL052C, P33333); Glycerol-3-phosphate O-acyltransferase 1 (GPT1, YBL011W, P32784); Glycerol-3-phosphate O-acyltransferase 2 (GPT2, YKR067W, P36148); Lysophospholipid acyltransferase (ALE1, YOR175C, Q08548); CDP-diacylglycerol--glycerol-3-phosphate 3-phosphatidyltransferase (PGS1, YCL004W, P25578); Phosphatidate cytidylyltransferase (CDS1, YBR029C, P38221); Cardiolipin synthase (CRD1, YDL142C, Q07560); Lipase 5 (TGL5, YOR081C, Q12043); Lipase 4 (TGL4, YKR089C, P36165); Phosphatidylglycerophosphatase GEP4, mitochondrial (GEP4, YHR100C, P38812); Taz1p (N1NWI7); Cld1p (N1P9W4); Mitochondrial distribution and morphology protein 35 (MDM35, YKL053C-A, O60200); Mitochondrial distribution and morphology protein 10 (MDM10, YAL010C, P18409); Maintenance of mitochondrial morphology protein 1 (MMM1, YLL006W, P41800); Mitochondrial distribution and morphology protein 34 (MDM34, YGL219C, P53083); Phosphatidate cytidylyltransferase, mitochondrial (TAM41, YGR046W, P53230); Protein UPS1, mitochondrial (UPS1, YLR193C, Q05776); Lysophosphatidic acid:oleoyl-CoA acyltransferase 1 (LOA1, YPR139C, Q06508); Mitochondrial distribution and morphology protein 12 (MDM12, YOL009C, Q92328)

Metabolites:
Coenzyme A; Glycerol 3-phosphate; Pyrophosphate; LPA(16:0/0:0); Cytidine triphosphate; Palmityl-CoA; Dihydroxyacetone phosphate; Cytidine monophosphate; NADPH; NADP; hexadec-2-enoyl-CoA; palmitoyl-CoA; hydron; water; phosphate; PA(16:0/16:1(9Z)); CL(10:0/12:0/24:0/24:0); 1-MLCL(0:0/10:0/12:0/24:0); 2-MLCL(10:0/12:0/24:0/0:0); CDP-DG(10:0/12:0); CDP-DG(24:0/24:0); PA(10:0/12:0); PGP(16:0/16:0); PG(16:0/16:0); Glycerone phosphate